SRR9220488.asm1 (Gibbons-Lab/2021_microbiome_course_data): genome-scale metabolic model of an organism or community that the file does not name
File SRR9220488.asm1.xml.gz in the GitHub repository Gibbons-Lab/2021_microbiome_course_data.
Description: This model was built with CarveMe version 1.5.1

The model has 4116 reactions, 2227 metabolites and 2071 genes. Metabolites by compartment: cytosol 1287, periplasm 473, extracellular space 467.
The model file names no subsystems; reactions are grouped by the subsystem or pathway that their identifiers have in BiGG, VMH, KEGG or MetaCyc, so a group may be only a fragment of its pathway.

Subsystems (reactions, genes):
- Exchange and demand reactions: 461, 0
- Transport, Inner Membrane: 410, 355
- Transport, Outer Membrane Porin: 283, 14
- Transport: 236, 291
- Alternate Carbon Metabolism: 208, 296
- Cofactor and Prosthetic Group Biosynthesis: 164, 243
- Glycerophospholipid metabolism: 161, 38
- Nucleotide Salvage Pathway: 151, 166
- Fatty Acid Metabolism: 142, 22
- Inorganic Ion Transport and Metabolism: 105, 135
- PHAs Metabolism: 96, 4
- Transport, Outer Membrane: 95, 28
- Transport, extracellular: 67, 90
- Oxidative Phosphorylation: 60, 128
- Arginine and proline metabolism: 59, 67
- Amino Acid Metabolism: 58, 30
- Reactions with no subsystem: 58, 53
- Membrane Lipid Metabolism: 57, 29
- Cell Envelope Biosynthesis: 53, 53
- Nucleotide Metabolism: 51, 27
- Murein Recycling: 38, 50
- Glycolysis / Gluconeogenesis: 34, 87
- Methionine Metabolism: 33, 36
- Nitrogen metabolism: 31, 39
- Purine and Pyrimidine Biosynthesis: 31, 58
- Cofactor and Prosthetic Group Metabolism: 27, 37
- Tyrosine, Tryptophan, and Phenylalanine Metabolism: 25, 53
- Valine, leucine, and isoleucine metabolism: 24, 41
- Transport, ABC system: 23, 27
- Pyrimidine metabolism: 22, 11
- Pyruvate metabolism: 21, 55
- Alternate Carbon and Nitrogen source, Amines and Polyamines Metabolism: 21, 14
- Cysteine Metabolism: 20, 49
- Citric Acid Cycle: 19, 48
- Amino acids and related molecules: 19, 22
- Folate Metabolism: 19, 42
- Carbohydrates and related molecules: 19, 16
- Transport, solvent extrusion: 19, 12
- Butanoate metabolism: 18, 33
- Threonine and Lysine Metabolism: 18, 42
- Histidine metabolism: 18, 27
- Glycine and Serine Metabolism: 17, 41
- Pentose phosphate pathway: 15, 40
- Murein Biosynthesis: 15, 20
- Alternate Carbon and Nitrogen source, Dipeptide Metabolism: 14, 2
- Starch and sucrose metabolism: 14, 17
- ATP-driven transport: 13, 18
- Carbohydrate Metabolism: 12, 10
- Energy Production and Conversion: 12, 10
- Valine, leucine and isoleucine degradation: 12, 20
- 4 hydroxyphenylacetate catabolism: 11, 9
- Purine metabolism: 11, 13
- Lysine metabolism: 11, 11
- Xenobiotic tolerance: 11, 7
- Lipids: 10, 12
- Alanine and Aspartate Metabolism: 10, 29
- Alternate Carbon and Nitrogen source, D Amino acids Metabolism: 9, 2
- Aromatic Compounds Degradation, Toluene Pathway: 9, 1
- Glutamate metabolism: 9, 26
- Fructose and mannose metabolism: 8, 13
- Methylglyoxal Metabolism: 8, 21
- Vitamins and Cofactor Biosynthesis: 8, 7
- Lipid Metabolism: 8, 7
- Phenylalanine, tyrosine and tryptophan biosynthesis: 8, 11
- Glycine, serine and threonine metabolism: 8, 17
- Phosphate and sulfur: 8, 3
- Anaplerotic Reactions: 8, 12
- Metabolite Repair: 8, 2
- Central Metabolism: 7, 13
- Lysine biosynthesis: 7, 5
- Fatty Acid Degradation: 7, 13
- Nucleotides: 7, 11
- Secondary transporters: 7, 13
- Energy Metabolism: 7, 16
- Fatty acid activation: 7, 12
- Iron uptake and metabolism: 7, 10
- Mannan Metabolism: 7, 1
- Glyoxylate Metabolism: 6, 13
- Propanoate metabolism: 6, 7
- Redox Metabolism: 6, 10
- Heavy Metal Tolerance: 6, 3
- Terpenoid backbone biosynthesis: 6, 7
- NAD Metabolism: 6, 8
- Polyprenyl Metabolism: 6, 5
- Nucleotides and nucleic acids: 5, 5
- TCA cycle: 5, 15
- Tryptophan metabolism: 5, 10
- Sulfur metabolism: 5, 6
- Alternate Carbon and Nitrogen source, Nucleotide Metabolism: 5, 2
- Aromatic Compound degradation: 5, 3
- PEP-dependent transporter: 5, 15
- Galactose metabolism: 5, 4
- Membrane bioenergetics: 5, 16
- Glyoxylate and dicarboxylate metabolism: 5, 15
- Folate biosynthesis: 5, 6
- Xylan Metabolism: 5, 4
- Aromatic Acid Breakdown: 4, 8
- Selenoamino acid metabolism: 4, 7
- Glycerolipid metabolism: 4, 14
- Transport of unknown mechanism: 4, 1
- Pyrimidine catabolism: 4, 5
- Fatty acid synthesis: 4, 10
- Oxidoreduction of electron transfer metabolites: 4, 6
- 1 2 Propanediol Catabolism: 3, 10
- Glycolysis: 3, 2
- penicillin breakdown: 3, 4
- Amino acid metabolism: Valine, Leucine and Isoleucine biosynthesis: 3, 4
- Riboflavin metabolism: 3, 9
- Purine metabolism (De novo): 3, 4
- Stickland Reaction: 3, 4
- Vitamin B12 and protoheme metabolism: 3, 3
- Nicotinate and nicotinamide metabolism: 3, 3
- Cell Envelope Biosynthesis, Cellulose Metabolism: 3, 5
- Lysine degradation: 3, 4
- One carbon pool by folate: 3, 5
- Alternate Carbon source: 3, 5
- Glutathione metabolism: 3, 5
- Nitrite metabolism: 3, 4
- Respiratory chain: 3, 11
- Inorganic polyphosphates metabolism: 3, 2
- Channel-type facilitator: 3, 12
- Cell Wall/Membrane/Envelope Metabolism: 3, 3
- Inositol phosphate metabolism: 3, 5
- Phenylalanine metabolism: 3, 7
- Alternate Carbon: 2, 2
- Pantothenate and CoA biosynthesis: 2, 2
- Ubiquinone and other terpenoid-quinone biosynthesis: 2, 3
- Alanine, aspartate and glutamate metabolism: 2, 3
- aminophosphonate metabolism: 2, 2
- Phosphonate and phosphinate metabolism: 2, 2
- Thiamine metabolism: 2, 2
- Coenzymes and prosthetic groups: 2, 2
- beta-Alanine metabolism: 2, 4
- Alternate Carbon and Nitrogen source, Ectoine Metabolism: 2, 2
- ROS Detoxification: 2, 4
- Glycerolipid Synthesis: 2, 2
- Other Amino Acid Metabolism: 2, 3
- Sulfite metabolism: 2, 4
- Phenylacetyl-CoA pathway: 2, 5
- Photosynthesis: 2, 3
- Putative Transporters: 2, 2
- Glucan Metabolism: 2, 2
- Tyrosine metabolism: 2, 2
- Mannitol Metabolism: 2, 1
- Biomass and maintenance functions: 2, 2
- Gluconeogenesis: 2, 4
- Vitamin B6 metabolism: 2, 3
- Aminosugar metabolism: 2, 4
- Aromatic Compounds Degradation, B Ketoadipate pathway: 1, 2
- Benzoate degradation: 1, 2
- Urea cycle and metabolism of amino groups: 1, 2
- Cofactor and Prosthetic Group Biosynthesis, Thiamine Metabolism: 1, 0
- PHB byosynthesis: 1, 1
- Pentose and glucuronate interconversions: 1, 1
- Aminosugars metabolism: 1, 1
- Alternate Carbon, Butanediol Metabolism: 1, 2
- Vitamins & Cofactor Biosynthesis: 1, 0
- Amino acid metabolism: Cysteine and Methionine metabolism: 1, 1
- IMP Biosynthesis: 1, 3
- Ubiquinone Biosynthesis: 1, 1
- Cofactor and Prosthetic Group Biosynthesis, Pantothenate and CoA Biosynthesis: 1, 1
- Urea cycle/amino group metabolism: 1, 1
- ARG transport: 1, 1
- Other function: 1, 1
- Carbon metabolism: 1, 2
- Aromatic Compounds Degradation, Phenylacetyl CoA Catabolom: 1, 0
- UTP/CTP de novo Synthesis: 1, 1
- Pyrimidine Biosynthesis: 1, 1
- Alternate Carbon, Ascorbate and Aldarate Metabolism: 1, 1
- Methionine Salvage: 1, 0
- Methane metabolism: 1, 12
- Cholesterol metabolism: 1, 4
- Photorespiration/Glyoxylate Degredation: 1, 1
- Calvin cycle/Pentose phosphate pathway: 1, 1
- Hydrogen production: 1, 2
- Teichoic acid biosynthesis: 1, 2
- Citrate cycle (TCA cycle): 1, 1
- Fatty acid elongation: 1, 8
- Laminarine Metabolism: 1, 2
- Cofactor and Prosthetic Group Biosynthesis, Terpenoid backbone biosynthesis: 1, 2
- Inositol Metabolism: 1, 2
- Cofactor biosynthesis: Folate biosynthesis: 1, 2
- Other: 1, 0
- NO3 transport: 1, 2
- Porphyrin and chlorophyll metabolism: 1, 1
- Pyruvate metabolism/TCA Reactions: 1, 1
- Glyoxylate Biosynthesis: 1, 0
- Aromatic Compounds Degradation, Homogentisate pathway: 1, 0
- Phosphonate and phosphate metabolism: 1, 2
- CoA Biosynthesis: 1, 1
- Amino acid metabolism: Proline and Arginine metabolism: 1, 0
- Translation: 1, 2
- Raffinose Metabolism: 1, 1
- superoxide radicals degradation: 1, 1
- Glycogen and sucrose metabolism: 1, 1
- FUM transport: 1, 1
- Sulfur Cysteine and methionine metabolism: 1, 1
- Thiamin Biosynthesis: 1, 1
- UREA CYCLE: 1, 1

Biomass reaction Biomass reaction: 0.000223 10-Formyltetrahydrofolate + 0.513689 L-Alanine + 0.000223 S-Adenosyl-L-methionine + 0.295792 L-Arginine + 0.241055 L-Asparagine + 0.241055 L-Aspartate + 54.1248 ATP + 0.005205 Calcium + 0.005205 Chloride + 0.000576 Coenzyme A + 0.0001 Co2+ + 0.133508 CTP + 0.000709 Copper + 0.09158 L-Cysteine + 0.026166 DATP + 0.027017 DCTP + 0.027017 DGTP + 0.026166 DTTP + 0.000223 Flavin adenine dinucleotide oxidized + 0.006715 Fe2+ + 0.007808 Iron (Fe3+) + 0.26316 L-Glutamine + 0.26316 L-Glutamate + 0.612638 Glycine + 0.215096 GTP + 48.6015 H2O + 0.094738 L-Histidine + 0.290529 L-Isoleucine + 0.195193 Potassium + 0.450531 L-Leucine + 0.343161 L-Lysine + 0.153686 L-Methionine + 0.008675 Magnesium + 0.000223 5,10-Methylenetetrahydrofolate + 0.000691 Manganese + 0.0001 Menaquinol 8 + 0.001831 Nicotinamide adenine dinucleotide + 0.000447 Nicotinamide adenine dinucleotide phosphate + 0.185265 L-Phenylalanine + 0.221055 L-Proline + 0.000223 Pyridoxal 5'-phosphate + 0.000223 Riboflavin C17H20N4O6 + 0.215792 L-Serine + 0.004338 Sulfate + 0.000223 5,6,7,8-Tetrahydrofolate + 0.000223 Thiamine diphosphate + 0.253687 L-Threonine + 0.056843 L-Tryptophan + 0.137896 L-Tyrosine + 0.1 Undecaprenyl-diphospho-N-acetylmuramoyl-(N-acetylglucosamine)-L-ala-D-glu-meso-2,6-diaminopimeloyl-D-ala-D-ala + 0.144104 UTP + 0.423162 L-Valine + 0.000341 Zinc => 53.95 ADP + 53.95 H+ + 53.9457 Phosphate + 0.773903 Diphosphate